Citric Acid Cycle in Thermus scotoductus SA 01
Subsystem of EMBL GEMs Thermus scotoductus SA 01, a genome-scale metabolic model of Thermus scotoductus SA 01. It holds 13 reactions and 20 genes.
The model file names no subsystems; reactions are grouped by the subsystem or pathway that their identifiers have in BiGG, VMH, KEGG or MetaCyc, so a group may be only a fragment of its pathway.

- Coenzyme A + S Succinyldihydrolipoamide → Succinyl-CoA + Dihydrolipoamide in the cytosol. Oxoglutarate dehydrogenase (dihydrolipoamide S-succinyltransferase) (EC 2.3.1.61), encoded by WP_015716161.1 or WP_015718279.1.
- ATP + Coenzyme A + Succinate ⇌ ADP + Phosphate + Succinyl-CoA in the cytosol. Succinyl-CoA synthetase (ADP-forming) (EC 6.2.1.5), encoded by WP_015716712.1 and WP_015716713.1.
- Fumarate + Menaquinol 8 → Menaquinone 8 + Succinate in the cytosol. Fumarate reductase, encoded by WP_015717774.1 and WP_015717775.1 and WP_015717776.1 and WP_015717777.1.
- 2-Demethylmenaquinol 8 + Fumarate → 2-Demethylmenaquinone 8 + Succinate in the cytosol. Fumarate reductase (EC 1.3.99.1), encoded by WP_015717774.1 and WP_015717775.1 and WP_015717776.1 and WP_015717777.1.
- Fumarate + H2O ⇌ L-Malate in the cytosol. Fumarase (EC 4.2.1.2), encoded by WP_015716741.1.
- L-Malate + Nicotinamide adenine dinucleotide ⇌ H+ + Nicotinamide adenine dinucleotide - reduced + Oxaloacetate in the cytosol. Malate dehydrogenase (EC 1.1.1.37), encoded by WP_015716615.1 or WP_015717148.1.
- Acetyl-CoA + H2O + Oxaloacetate → Citrate + Coenzyme A + H+ in the cytosol. Citrate synthase (EC 2.3.3.3), encoded by WP_015716544.1.
- Citrate ⇌ Isocitrate in the cytosol. Aconitase (EC 4.2.1.3), encoded by WP_015716783.1 or (WP_015716118.1 and WP_015716119.1).
- Cis-Aconitate + H2O ⇌ Isocitrate in the cytosol. Aconitase (half-reaction B, Isocitrate hydro-lyase) (EC 4.2.1.3), encoded by WP_015716783.1.
- Isocitrate + Nicotinamide adenine dinucleotide phosphate ⇌ 2-Oxoglutarate + CO2 + Nicotinamide adenine dinucleotide phosphate - reduced in the cytosol. Isocitrate dehydrogenase (NADP) (EC 1.1.1.42), encoded by WP_015717730.1.
- 2-Oxoglutarate + Coenzyme A + Nicotinamide adenine dinucleotide → CO2 + Nicotinamide adenine dinucleotide - reduced + Succinyl-CoA in the cytosol. 2-Oxogluterate dehydrogenase (EC 2.3.1.61), encoded by (WP_015716160.1 and WP_015716194.1 and WP_041438835.1) or (WP_015716194.1 and WP_015716195.1 and WP_041438835.1) or (WP_015716195.1 and WP_015718279.1 and WP_041438835.1).
- Citrate ⇌ Cis-Aconitate + H2O in the cytosol. Aconitase (half-reaction A, Citrate hydro-lyase) (EC 4.2.1.3), encoded by WP_015716783.1.
- Flavin adenine dinucleotide reduced + Fumarate → Flavin adenine dinucleotide oxidized + Succinate in the cytosol. Succinate dehydrogenase (EC 1.3.5.1), encoded by WP_015717774.1 and WP_015717775.1 and WP_015717776.1 and WP_015717777.1.

Genes: WP_015716783.1, WP_015716118.1, WP_015716119.1, WP_015716161.1, WP_015718279.1, WP_015716160.1, WP_015716194.1, WP_041438835.1, WP_015716195.1, WP_015716544.1, WP_015717774.1, WP_015717775.1, WP_015717776.1, WP_015717777.1, WP_015716741.1, WP_015717730.1, WP_015716615.1, WP_015717148.1, WP_015716712.1, WP_015716713.1